1415775.6 (emmamglass/PATHGENN): Benzoate degradation
Organism: Clostridium baratii str. Sullivan
3 reactions and 5 genes.
The model file names no subsystems; reactions are grouped by the subsystem or pathway that their identifiers have in BiGG, VMH, KEGG or MetaCyc, so a group may be only a fragment of its pathway.
Identifiers like cbv:U729_1467 are KEGG genes, often of other species, which seem to stand in for this genome's matching genes.

1. (S)-3-Hydroxybutanoyl-CoA:NADP+ oxidoreductase (rxn34632_c), EC 1.1.1.157
   NADPH + H+ + Acetoacetyl-CoA <-> (S)-3-Hydroxybutyryl-CoA + NADP  (cytosol)
   Genes: cbv:U729_1467

2. 4-Carboxymuconolactone carboxy-lyase (rxn02483_c), EC 4.1.1.44
   4-Carboxymuconolactone + H+ -> CO2 + 3-oxoadipate-enol-lactone  (cytosol)
   Genes: rsc:RCFBP_11121

3. 4-Carboxymethylbut-3-en-4-olide enol-lactonohydrolase (rxn02144_c), EC 3.1.1.24
   3-oxoadipate-enol-lactone + H2O <-> 3-Oxoadipate + H+  (cytosol)
   Genes: eol:Emtol_3863 or pye:A6J80_00535 or cted:CTEST_00110